Pyrimidine metabolism in Lactobacillus acetotolerans
Subsystem of Lactobacillus acetotolerans strain NBRC 13120 (Tjmoutinho/Lactobacillus), a genome-scale metabolic model of Lactobacillus acetotolerans. It holds 34 reactions and 31 genes.
The model file names no subsystems; reactions are grouped by the subsystem or pathway that their identifiers have in BiGG, VMH, KEGG or MetaCyc, so a group may be only a fragment of its pathway.

1. ATP:CMP phosphotransferase (rxn00364_c), EC 2.7.4.14, 2.7.4.25
   ATP + CMP + H+ <=> ADP + CDP  (cytosol)
   Genes: 1600_._4_._peg_._958

2. ATP:dCMP phosphotransferase (rxn01219_c), EC 2.7.4.14, 2.7.4.25
   ATP + H+ + dCMP <=> ADP + dCDP  (cytosol)
   Genes: 1600_._4_._peg_._958

3. dCMP aminohydrolase (rxn01217_c), EC 3.5.4.12
   H2O + H+ + dCMP => NH3 + dUMP  (cytosol)
   Genes: 1600_._4_._peg_._247

4. ATP:deoxyuridine 5'-phosphotransferase (rxn01518_c), EC 2.7.1.21
   ATP + Deoxyuridine <=> ADP + H+ + dUMP  (cytosol)
   Genes: 1600_._4_._peg_._1090

5. ATP:dUMP phosphotransferase (rxn01517_c), EC 2.7.4.4, 2.7.4.9
   ATP + H+ + dUMP <=> ADP + dUDP  (cytosol)
   Genes: 1600_._4_._peg_._658

6. 5,10-Methylenetetrahydrofolate:dUMP C-methyltransferase (rxn01520_c), EC 2.1.1.45
   5-10-Methylenetetrahydrofolate + dUMP => dTMP + Dihydrofolate  (cytosol)
   Genes: 1600_._4_._peg_._764

7. ATP:thymidine 5'-phosphotransferase (rxn01143_c), EC 2.7.1.21
   ATP + Thymidine <=> ADP + H+ + dTMP  (cytosol)
   Genes: 1600_._4_._peg_._1090

8. ATP:dTMP phosphotransferase (rxn01513_c), EC 2.7.4.12, 2.7.4.13, 2.7.4.9
   ATP + H+ + dTMP <=> ADP + dTDP  (cytosol)
   Genes: 1600_._4_._peg_._452

9. Orotidine-5'-phosphate:diphosphate phospho-alpha-D-ribosyl-transferase (rxn01362_c), EC 2.4.2.10
   PRPP + Orotate => PPi + H+ + Orotidylic acid  (cytosol)
   Genes: 1600_._4_._peg_._606

10. orotidine-5'-phosphate carboxy-lyase (UMP-forming) (rxn00710_c), EC 4.1.1.23
   H+ + Orotidylic acid => CO2 + UMP  (cytosol)
   Genes: 1600_._4_._peg_._607

11. GTP:uridine 5'-phosphotransferase (rxn00713_c), EC 2.7.1.48
   GTP + Uridine <=> GDP + H+ + UMP  (cytosol)
   Genes: 1600_._4_._peg_._1289

12. ATP:UMP phosphotransferase (rxn00119_c), EC 2.7.4.14, 2.7.4.22, 2.7.4.4
   ATP + H+ + UMP <=> ADP + UDP  (cytosol)
   Genes: 1600_._4_._peg_._384 or 1600_._4_._peg_._658

13. ATP:uridine 5'-phosphotransferase (rxn00709_c), EC 2.7.1.48
   ATP + Uridine <=> ADP + H+ + UMP  (cytosol)
   Genes: 1600_._4_._peg_._1289

14. ITP:uridine 5'-phosphotransferase (rxn00715_c), EC 2.7.1.48
   ITP + Uridine <=> H+ + IDP + UMP  (cytosol)
   Genes: 1600_._4_._peg_._1289

15. ITP:cytidine 5'-phosphotransferase (rxn00707_c), EC 2.7.1.48
   ITP + Cytidine <=> CMP + H+ + IDP  (cytosol)
   Genes: 1600_._4_._peg_._958

16. (S)-Dihydroorotate amidohydrolase (rxn01465_c), EC 3.5.2.3
   H2O + S-Dihydroorotate <=> H+ + N-Carbamoyl-L-aspartate  (cytosol)
   Genes: 1600_._4_._peg_._611

17. GTP:cytidine 5'-phosphotransferase (rxn00369_c), EC 2.7.1.-, 2.7.1.48
   GTP + Cytidine <=> GDP + CMP + H+  (cytosol)
   Genes: 1600_._4_._peg_._1289

18. 2',3'-Cyclic CMP 3'-nucleotidohydrolase (rxn02762_c), EC 3.1.4.16
   H2O + 2',3'-Cyclic CMP => H+ + 3'-CMP  (cytosol)
   Genes: 1600_._4_._peg_._971

19. 2',3'-Cyclic UMP 3'-nucleotidohydrolase (rxn02522_c), EC 3.1.4.16
   H2O + 2',3'-Cyclic UMP => H+ + 3'-UMP  (cytosol)
   Genes: 1600_._4_._peg_._971

20. UTP:L-glutamine amido-ligase (ADP-forming) (rxn00412_c), EC 6.3.4.2
   H2O + ATP + L-Glutamine + UTP => ADP + Phosphate + L-Glutamate + CTP + 2 H+  (cytosol)
   Genes: 1600_._4_._peg_._303

21. UTP:ammonia ligase(ADP-forming) (rxn00410_c), EC 6.3.4.2
   ATP + NH3 + UTP <=> ADP + Phosphate + CTP + 2 H+  (cytosol)
   Genes: 1600_._4_._peg_._303

22. 2'-Deoxyuridine 5'-triphosphate:oxydized-thioredoxin 2'-oxidoreductase (rxn05235_c), EC 1.17.4.2
   CTP + trdrd => H2O + dCTP + trdox  (cytosol)

23. NADPH:oxidized-thioredoxin oxidoreductase (rxn05289_c), EC 1.6.4.5, 1.8.1.9
   NADPH + H+ + trdox <=> NADP + trdrd  (cytosol)
   Genes: 1600_._4_._peg_._1177 or 1600_._4_._peg_._499

24. 2'-Deoxyuridine 5'-diphosphate:oxidized-thioredoxin 2'-oxidoreductase (rxn06075_c), EC 1.17.4.1
   UDP + trdrd => H2O + dUDP + trdox  (cytosol)

25. hydrogen-carbonate:L-glutamine amido-ligase (ADP-forming, carbamate-phosphorylating) (rxn00414_c), EC 6.3.5.5
   H2O + 2 ATP + L-Glutamine + H2CO3 => 2 ADP + Phosphate + L-Glutamate + 2 H+ + Carbamoylphosphate  (cytosol)
   Genes: (1600_._4_._peg_._612 or 1600_._4_._peg_._914) and (1600_._4_._peg_._613 or 1600_._4_._peg_._614 or 1600_._4_._peg_._915)

26. Carbamoyl-phosphate:L-aspartate carbamoyltransferase (rxn01018_c), EC 2.1.3.2
   L-Aspartate + Carbamoylphosphate => Phosphate + H+ + N-Carbamoyl-L-aspartate  (cytosol)
   Genes: 1600_._4_._peg_._610

27. ATP:cytidine 5'-phosphotransferase (rxn00365_c), EC 2.7.1.-, 2.7.1.213, 2.7.1.48
   ATP + Cytidine <=> ADP + CMP + H+  (cytosol)
   Genes: 1600_._4_._peg_._1289

28. UTP:cytidine 5'-phosphotransferase (rxn00368_c), EC 2.7.1.48
   UTP + Cytidine <=> UDP + CMP + H+  (cytosol)
   Genes: 1600_._4_._peg_._1289

29. Deoxycytidine aminohydrolase (rxn01800_c), EC 3.5.4.14, 3.5.4.5
   H2O + H+ + Deoxycytidine => NH3 + Deoxyuridine  (cytosol)
   Genes: 1600_._4_._peg_._650

30. Cytidine aminohydrolase (rxn01368_c), EC 3.5.4.5
   H2O + H+ + Cytidine => NH3 + Uridine  (cytosol)
   Genes: 1600_._4_._peg_._650

31. Uridine:phosphate alpha-D-ribosyltransferase (rxn01366_c), EC 2.4.2.2, 2.4.2.3
   Phosphate + Uridine <=> Uracil + Ribose 1-phosphate  (cytosol)
   Genes: 1600_._4_._peg_._692 or 1600_._4_._peg_._693

32. uracil hydro-lyase (adding D-ribose 5-phosphate;pseudouridine-5'-phosphate-forming) (rxn00776_c), EC 3.2.-.-, 4.2.1.70
   Uracil + ribose-5-phosphate => H2O + Pseudouridine 5'-phosphate  (cytosol)
   Genes: 1600_._4_._peg_._913 and 1600_._4_._peg_._961

33. UMP:diphosphate phospho-alpha-D-ribosyltransferase (rxn00711_c), EC 2.4.2.9
   Uracil + PRPP => PPi + H+ + UMP  (cytosol)
   Genes: (1600_._4_._peg_._1294 or 1600_._4_._peg_._609) and 1600_._4_._peg_._1086

34. dUTP nucleotidohydrolase (rxn01519_c), EC 3.6.1.19, 3.6.1.23
   H2O + dUTP => PPi + 2 H+ + dUMP  (cytosol)
   Genes: 1600_._4_._peg_._423 or 1600_._4_._peg_._1224

Genes: 1600_._4_._peg_._958, 1600_._4_._peg_._607, 1600_._4_._peg_._247, 1600_._4_._peg_._606, 1600_._4_._peg_._611, 1600_._4_._peg_._1289, 1600_._4_._peg_._971, 1600_._4_._peg_._1090, 1600_._4_._peg_._913, 1600_._4_._peg_._961, 1600_._4_._peg_._1294, 1600_._4_._peg_._609, 1600_._4_._peg_._1086, 1600_._4_._peg_._303, 1600_._4_._peg_._610, 1600_._4_._peg_._612, 1600_._4_._peg_._914, 1600_._4_._peg_._613, 1600_._4_._peg_._614, 1600_._4_._peg_._915, 1600_._4_._peg_._692, 1600_._4_._peg_._693, 1600_._4_._peg_._658, 1600_._4_._peg_._650, 1600_._4_._peg_._384, 1600_._4_._peg_._423, 1600_._4_._peg_._1224, 1600_._4_._peg_._452, 1600_._4_._peg_._1177, 1600_._4_._peg_._499, 1600_._4_._peg_._764